Generated by homology with MetaCyc database (JunGeng/Microbiota-D3): ethylene biosynthesis V (engineered)
Organism: Anaerostipes caccae L1-92
4 reactions and 8 genes.

reaction | equation | compartment | EC | gene rule | PMID
CITSYN-RXN: citrate synthase | acetyl-CoA + oxaloacetate + H2O -> citrate + CoA + H+ | system | 2.3.3.16, 2.3.3.1 | WP_006565642.1 or WP_006566591.1 | -
3PGAREARR-RXN: 2,3-bisphosphoglycerate-independent phosphoglycerate mutase;2,3-bisphosphoglycerate-dependent phosphoglycerate mutase;cofactor-independent phosphoglycerate mutase | 2-phospho-D-glycerate <-> 3-phospho-D-glycerate | system | 5.4.2.12 | WP_006568554.1 or gpmI [WP_009291157.1] | -
2PGADEHYDRAT-RXN: enolase;phosphoglycerate enolase;phosphopyruvate hydratase | 2-phospho-D-glycerate <-> phosphoenolpyruvate + H2O | system | 4.2.1.11 | eno [WP_006566048.1] or WP_006566916.1 or WP_039946055.1 | -
ISOCITDEH-RXN: isocitrate dehydrogenase;NADP-dependent isocitrate dehydrogenase;NADP+-dependent isocitrate dehydrogenase | NADP+ + D-threo-isocitrate <-> 2-oxoglutarate + CO2 + NADPH | system | 1.1.1.42 | WP_006565662.1 | -